Metabolic pathways - Paucilactobacillus hokkaidonensis (part 1 of 4)
KEGG pathway lho01100
Organism: Paucilactobacillus hokkaidonensis (Prokaryotes > Bacteria > Bacilli > Paucilactobacillus)
The steps and any description are KEGG's general ones. This genome's genes are matched to them by orthology.
Only part of this genome's gene assignments is listed here.
Class: Pathway map

Fatty acid biosynthesis, elongation (module M00083, complete in this genome)
Step 1: Acetyl-[acyl-carrier protein] + Malonyl-[acyl-carrier protein] <=> Acetoacetyl-[acp]. Acetyl-[acyl-carrier protein] + Malonyl-[acyl-carrier protein] <=> Acetoacetyl-[acp] + CO2 + Acyl-carrier protein (R04355, EC 2.3.1.179). Catalysed by 3-oxoacyl-[acyl-carrier-protein] synthase II: fabF (LOOC260_200580).
Step 2: Acetoacetyl-[acp] <=> (3R)-3-Hydroxybutanoyl-[acyl-carrier protein]. (3R)-3-Hydroxybutanoyl-[acyl-carrier protein] + NADP+ <=> Acetoacetyl-[acp] + NADPH + H+ (R04533, EC 1.1.1.100). Catalysed by 3-oxoacyl-[acyl-carrier protein] reductase: fabG (LOOC260_200570).
Step 3: (3R)-3-Hydroxybutanoyl-[acyl-carrier protein] <=> But-2-enoyl-[acyl-carrier protein]. (3R)-3-Hydroxybutanoyl-[acyl-carrier protein] <=> But-2-enoyl-[acyl-carrier protein] + H2O (R04428, EC 4.2.1.59). Catalysed by 3-hydroxyacyl-[acyl-carrier-protein] dehydratase: fabZ (LOOC260_200520), fabZ (LOOC260_200600).
Step 4: But-2-enoyl-[acyl-carrier protein] <=> Butyryl-[acp]. Butyryl-[acp] + NAD+ <=> But-2-enoyl-[acyl-carrier protein] + NADH + H+ (R04429, EC 1.3.1.9). Catalysed by enoyl-[acyl-carrier protein] reductase I: fabI (LOOC260_200640); enoyl-[acyl-carrier protein] reductase / trans-2-enoyl-CoA reductase (NAD+): ter (LOOC260_120310). Alternatively: Butyryl-[acp] + NADP+ <=> But-2-enoyl-[acyl-carrier protein] + NADPH + H+ (R04430, EC 1.3.1.10). Catalysed by enoyl-[acyl-carrier protein] reductase I: fabI.
Step 5: Butyryl-[acp] + Malonyl-[acyl-carrier protein] <=> 3-Oxohexanoyl-[acp]. Butyryl-[acp] + Malonyl-[acyl-carrier protein] <=> 3-Oxohexanoyl-[acp] + CO2 + Acyl-carrier protein (R04952, EC 2.3.1.179). Catalysed by 3-oxoacyl-[acyl-carrier-protein] synthase II: fabF.
Step 6: 3-Oxohexanoyl-[acp] <=> (3R)-3-Hydroxyhexanoyl-[acyl-carrier protein]. (3R)-3-Hydroxyhexanoyl-[acyl-carrier protein] + NADP+ <=> 3-Oxohexanoyl-[acp] + NADPH + H+ (R04953, EC 1.1.1.100). Catalysed by 3-oxoacyl-[acyl-carrier protein] reductase: fabG.
Step 7: (3R)-3-Hydroxyhexanoyl-[acyl-carrier protein] <=> trans-Hex-2-enoyl-[acp]. (3R)-3-Hydroxyhexanoyl-[acyl-carrier protein] <=> trans-Hex-2-enoyl-[acp] + H2O (R04954, EC 4.2.1.59). Catalysed by 3-hydroxyacyl-[acyl-carrier-protein] dehydratase: fabZ.
Step 8: trans-Hex-2-enoyl-[acp] <=> Hexanoyl-[acp]. Hexanoyl-[acp] + NAD+ <=> trans-Hex-2-enoyl-[acp] + NADH + H+ (R04955, EC 1.3.1.9). Catalysed by enoyl-[acyl-carrier protein] reductase I: fabI; enoyl-[acyl-carrier protein] reductase / trans-2-enoyl-CoA reductase (NAD+): ter. Alternatively: Hexanoyl-[acp] + NADP+ <=> trans-Hex-2-enoyl-[acp] + NADPH + H+ (R04956, EC 1.3.1.10). Catalysed by enoyl-[acyl-carrier protein] reductase I: fabI.
Step 9: Hexanoyl-[acp] + Malonyl-[acyl-carrier protein] <=> 3-Oxooctanoyl-[acp]. Hexanoyl-[acp] + Malonyl-[acyl-carrier protein] <=> 3-Oxooctanoyl-[acp] + CO2 + Acyl-carrier protein (R04957, EC 2.3.1.179). Catalysed by 3-oxoacyl-[acyl-carrier-protein] synthase II: fabF.
Step 10: 3-Oxooctanoyl-[acp] <=> (3R)-3-Hydroxyoctanoyl-[acyl-carrier protein]. (3R)-3-Hydroxyoctanoyl-[acyl-carrier protein] + NADP+ <=> 3-Oxooctanoyl-[acp] + NADPH + H+ (R04536, EC 1.1.1.100). Catalysed by 3-oxoacyl-[acyl-carrier protein] reductase: fabG.
Step 11: (3R)-3-Hydroxyoctanoyl-[acyl-carrier protein] <=> trans-Oct-2-enoyl-[acp]. (3R)-3-Hydroxyoctanoyl-[acyl-carrier protein] <=> trans-Oct-2-enoyl-[acp] + H2O (R04537, EC 4.2.1.59). Catalysed by 3-hydroxyacyl-[acyl-carrier-protein] dehydratase: fabZ.
Step 12: trans-Oct-2-enoyl-[acp] <=> Octanoyl-[acp]. Octanoyl-[acp] + NAD+ <=> trans-Oct-2-enoyl-[acp] + NADH + H+ (R04958, EC 1.3.1.9). Catalysed by enoyl-[acyl-carrier protein] reductase I: fabI; enoyl-[acyl-carrier protein] reductase / trans-2-enoyl-CoA reductase (NAD+): ter. Alternatively: Octanoyl-[acp] + NADP+ <=> trans-Oct-2-enoyl-[acp] + NADPH + H+ (R04959, EC 1.3.1.10). Catalysed by enoyl-[acyl-carrier protein] reductase I: fabI.
Step 13: Octanoyl-[acp] + Malonyl-[acyl-carrier protein] <=> 3-Oxodecanoyl-[acp]. Octanoyl-[acp] + Malonyl-[acyl-carrier protein] <=> 3-Oxodecanoyl-[acp] + CO2 + Acyl-carrier protein (R04960, EC 2.3.1.179). Catalysed by 3-oxoacyl-[acyl-carrier-protein] synthase II: fabF.
Step 14: 3-Oxodecanoyl-[acp] <=> (3R)-3-Hydroxydecanoyl-[acyl-carrier protein]. (3R)-3-Hydroxydecanoyl-[acyl-carrier protein] + NADP+ <=> 3-Oxodecanoyl-[acp] + NADPH (R04534, EC 1.1.1.100). Catalysed by 3-oxoacyl-[acyl-carrier protein] reductase: fabG.
Step 15: (3R)-3-Hydroxydecanoyl-[acyl-carrier protein] <=> trans-Dec-2-enoyl-[acp]. (3R)-3-Hydroxydecanoyl-[acyl-carrier protein] <=> trans-Dec-2-enoyl-[acp] + H2O (R04535, EC 4.2.1.59). Catalysed by 3-hydroxyacyl-[acyl-carrier-protein] dehydratase: fabZ.
Step 16: trans-Dec-2-enoyl-[acp] <=> Decanoyl-[acp]. Decanoyl-[acp] + NAD+ <=> trans-Dec-2-enoyl-[acp] + NADH + H+ (R04961, EC 1.3.1.9). Catalysed by enoyl-[acyl-carrier protein] reductase I: fabI; enoyl-[acyl-carrier protein] reductase / trans-2-enoyl-CoA reductase (NAD+): ter. Alternatively: Decanoyl-[acp] + NADP+ <=> trans-Dec-2-enoyl-[acp] + NADPH + H+ (R04962, EC 1.3.1.10). Catalysed by enoyl-[acyl-carrier protein] reductase I: fabI.
Step 17: Decanoyl-[acp] + Malonyl-[acyl-carrier protein] <=> 3-Oxododecanoyl-[acp]. Decanoyl-[acp] + Malonyl-[acyl-carrier protein] <=> 3-Oxododecanoyl-[acp] + CO2 + Acyl-carrier protein (R04963, EC 2.3.1.179). Catalysed by 3-oxoacyl-[acyl-carrier-protein] synthase II: fabF.
Step 18: 3-Oxododecanoyl-[acp] <=> (3R)-3-Hydroxydodecanoyl-[acyl-carrier protein]. (3R)-3-Hydroxydodecanoyl-[acyl-carrier protein] + NADP+ <=> 3-Oxododecanoyl-[acp] + NADPH + H+ (R04964, EC 1.1.1.100). Catalysed by 3-oxoacyl-[acyl-carrier protein] reductase: fabG.
Step 19: (3R)-3-Hydroxydodecanoyl-[acyl-carrier protein] <=> trans-Dodec-2-enoyl-[acp]. (3R)-3-Hydroxydodecanoyl-[acyl-carrier protein] <=> trans-Dodec-2-enoyl-[acp] + H2O (R04965, EC 4.2.1.59). Catalysed by 3-hydroxyacyl-[acyl-carrier-protein] dehydratase: fabZ.
Step 20: trans-Dodec-2-enoyl-[acp] <=> Dodecanoyl-[acyl-carrier protein]. Dodecanoyl-[acyl-carrier protein] + NAD+ <=> trans-Dodec-2-enoyl-[acp] + NADH + H+ (R04724, EC 1.3.1.9). Catalysed by enoyl-[acyl-carrier protein] reductase I: fabI; enoyl-[acyl-carrier protein] reductase / trans-2-enoyl-CoA reductase (NAD+): ter. Alternatively: Dodecanoyl-[acyl-carrier protein] + NADP+ <=> trans-Dodec-2-enoyl-[acp] + NADPH + H+ (R04725, EC 1.3.1.10). Catalysed by enoyl-[acyl-carrier protein] reductase I: fabI.
Step 21: Dodecanoyl-[acyl-carrier protein] + Malonyl-[acyl-carrier protein] <=> 3-Oxotetradecanoyl-[acp]. Dodecanoyl-[acyl-carrier protein] + Malonyl-[acyl-carrier protein] <=> 3-Oxotetradecanoyl-[acp] + CO2 + Acyl-carrier protein (R04726, EC 2.3.1.179). Catalysed by 3-oxoacyl-[acyl-carrier-protein] synthase II: fabF.
Step 22: 3-Oxotetradecanoyl-[acp] <=> (3R)-3-Hydroxytetradecanoyl-[acyl-carrier protein]. (3R)-3-Hydroxytetradecanoyl-[acyl-carrier protein] + NADP+ <=> 3-Oxotetradecanoyl-[acp] + NADPH + H+ (R04566, EC 1.1.1.100). Catalysed by 3-oxoacyl-[acyl-carrier protein] reductase: fabG.
Step 23: (3R)-3-Hydroxytetradecanoyl-[acyl-carrier protein] <=> trans-Tetradec-2-enoyl-[acp]. (3R)-3-Hydroxytetradecanoyl-[acyl-carrier protein] <=> trans-Tetradec-2-enoyl-[acp] + H2O (R04568, EC 4.2.1.59). Catalysed by 3-hydroxyacyl-[acyl-carrier-protein] dehydratase: fabZ.
Step 24: trans-Tetradec-2-enoyl-[acp] <=> Tetradecanoyl-[acp]. Tetradecanoyl-[acp] + NAD+ <=> trans-Tetradec-2-enoyl-[acp] + NADH + H+ (R04966, EC 1.3.1.9). Catalysed by enoyl-[acyl-carrier protein] reductase I: fabI; enoyl-[acyl-carrier protein] reductase / trans-2-enoyl-CoA reductase (NAD+): ter. Alternatively: Tetradecanoyl-[acp] + NADP+ <=> trans-Tetradec-2-enoyl-[acp] + NADPH + H+ (R04967, EC 1.3.1.10). Catalysed by enoyl-[acyl-carrier protein] reductase I: fabI.
Step 25: Tetradecanoyl-[acp] + Malonyl-[acyl-carrier protein] <=> 3-Oxohexadecanoyl-[acp]. Tetradecanoyl-[acp] + Malonyl-[acyl-carrier protein] <=> 3-Oxohexadecanoyl-[acp] + CO2 + Acyl-carrier protein (R04968, EC 2.3.1.179). Catalysed by 3-oxoacyl-[acyl-carrier-protein] synthase II: fabF.
Step 26: 3-Oxohexadecanoyl-[acp] <=> (3R)-3-Hydroxypalmitoyl-[acyl-carrier protein]. (3R)-3-Hydroxypalmitoyl-[acyl-carrier protein] + NADP+ <=> 3-Oxohexadecanoyl-[acp] + NADPH + H+ (R04543, EC 1.1.1.100). Catalysed by 3-oxoacyl-[acyl-carrier protein] reductase: fabG.
Step 27: (3R)-3-Hydroxypalmitoyl-[acyl-carrier protein] <=> trans-Hexadec-2-enoyl-[acp]. (3R)-3-Hydroxypalmitoyl-[acyl-carrier protein] <=> trans-Hexadec-2-enoyl-[acp] + H2O (R04544, EC 4.2.1.59). Catalysed by 3-hydroxyacyl-[acyl-carrier-protein] dehydratase: fabZ.
Step 28: trans-Hexadec-2-enoyl-[acp] <=> Hexadecanoyl-[acp]. Hexadecanoyl-[acp] + NAD+ <=> trans-Hexadec-2-enoyl-[acp] + NADH + H+ (R04969, EC 1.3.1.9). Catalysed by enoyl-[acyl-carrier protein] reductase I: fabI; enoyl-[acyl-carrier protein] reductase / trans-2-enoyl-CoA reductase (NAD+): ter. Alternatively: Hexadecanoyl-[acp] + NADP+ <=> trans-Hexadec-2-enoyl-[acp] + NADPH + H+ (R04970, EC 1.3.1.10). Catalysed by enoyl-[acyl-carrier protein] reductase I: fabI.

Pentose phosphate pathway (Pentose phosphate cycle) (module M00004, complete in this genome)
Step 1: beta-D-Glucose 6-phosphate <=> D-Glucono-1,5-lactone 6-phosphate. beta-D-Glucose 6-phosphate + NADP+ <=> D-Glucono-1,5-lactone 6-phosphate + NADPH + H+ (R02736, EC 1.1.1.363, 1.1.1.49). Catalysed by glucose-6-phosphate 1-dehydrogenase: zwf (LOOC260_121010). Alternatively: beta-D-Glucose 6-phosphate + NAD+ <=> D-Glucono-1,5-lactone 6-phosphate + NADH + H+ (R10907, EC 1.1.1.363). Catalysed by glucose-6-phosphate 1-dehydrogenase: zwf.
Step 2: D-Glucono-1,5-lactone 6-phosphate <=> 6-Phospho-D-gluconate. D-Glucono-1,5-lactone 6-phosphate + H2O <=> 6-Phospho-D-gluconate (R02035, EC 3.1.1.31). Catalysed by 6-phosphogluconolactonase: LOOC260_102030, LOOC260_113940, LOOC260_120890.
Step 3: 6-Phospho-D-gluconate <=> D-Ribulose 5-phosphate. 6-Phospho-D-gluconate + NADP+ <=> D-Ribulose 5-phosphate + CO2 + NADPH + H+ (R01528, EC 1.1.1.44). Catalysed by 6-phosphogluconate dehydrogenase: pgd (LOOC260_120720), pgd (LOOC260_121020). Alternatively: 6-Phospho-D-gluconate + NAD+ <=> D-Ribulose 5-phosphate + CO2 + NADH + H+ (R10221, EC 1.1.1.343). Catalysed by 6-phosphogluconate dehydrogenase: pgd.
Step 4: D-Ribulose 5-phosphate <=> D-Xylulose 5-phosphate (R01529, EC 5.1.3.1). Catalysed by ribulose-phosphate 3-epimerase: rpe (LOOC260_110360).
Step 5: From the product of step 3: D-Ribulose 5-phosphate <=> D-Ribose 5-phosphate. D-Ribose 5-phosphate <=> D-Ribulose 5-phosphate (R01056, EC 5.3.1.6). Catalysed by ribose 5-phosphate isomerase A: LOOC260_104480, LOOC260_200770.
Step 6: D-Ribose 5-phosphate + D-Xylulose 5-phosphate <=> Sedoheptulose 7-phosphate + D-Glyceraldehyde 3-phosphate. Sedoheptulose 7-phosphate + D-Glyceraldehyde 3-phosphate <=> D-Ribose 5-phosphate + D-Xylulose 5-phosphate (R01641, EC 2.2.1.1). Catalysed by transketolase: LOOC260_107660.
Step 7: Sedoheptulose 7-phosphate + D-Glyceraldehyde 3-phosphate <=> D-Erythrose 4-phosphate + D-Fructose 6-phosphate (R08575, EC 2.2.1.2). Catalysed by transaldolase: talA (LOOC260_111550).
Step 8: D-Erythrose 4-phosphate + D-Xylulose 5-phosphate <=> D-Fructose 6-phosphate + D-Glyceraldehyde 3-phosphate. D-Fructose 6-phosphate + D-Glyceraldehyde 3-phosphate <=> D-Erythrose 4-phosphate + D-Xylulose 5-phosphate (R01067, EC 2.2.1.1). Catalysed by transketolase: LOOC260_107660.
Step 9: D-Fructose 6-phosphate <=> alpha-D-Glucose 6-phosphate. alpha-D-Glucose 6-phosphate <=> D-Fructose 6-phosphate (R13199, EC 5.3.1.9). Catalysed by glucose-6-phosphate isomerase: LOOC260_116260.
Step 10: alpha-D-Glucose 6-phosphate <=> beta-D-Glucose 6-phosphate (R02739, EC 5.3.1.9). Catalysed by glucose-6-phosphate isomerase: LOOC260_116260.

De novo purine biosynthesis, PRPP + glutamine => IMP (module M00048, complete in this genome)
Step 1: 5-Phospho-alpha-D-ribose 1-diphosphate + L-Glutamine <=> 5-Phosphoribosylamine. 5-Phosphoribosylamine + Diphosphate + L-Glutamate <=> L-Glutamine + 5-Phospho-alpha-D-ribose 1-diphosphate + H2O (R01072, EC 2.4.2.14). Catalysed by amidophosphoribosyltransferase: LOOC260_110870.
Step 2: 5-Phosphoribosylamine <=> 5'-Phosphoribosylglycinamide. ATP + 5-Phosphoribosylamine + Glycine <=> ADP + Orthophosphate + 5'-Phosphoribosylglycinamide (R04144, EC 6.3.4.13). Catalysed by phosphoribosylamine---glycine ligase: purD (LOOC260_110910).
Step 3: 5'-Phosphoribosylglycinamide <=> 5'-Phosphoribosyl-N-formylglycinamide. 10-Formyltetrahydrofolate + 5'-Phosphoribosylglycinamide <=> Tetrahydrofolate + 5'-Phosphoribosyl-N-formylglycinamide (R04325, EC 2.1.2.2). Catalysed by phosphoribosylglycinamide formyltransferase 1: LOOC260_110890.
Step 4: 5'-Phosphoribosyl-N-formylglycinamide <=> 2-(Formamido)-N1-(5'-phosphoribosyl)acetamidine. ATP + 5'-Phosphoribosyl-N-formylglycinamide + L-Glutamine + H2O <=> ADP + Orthophosphate + 2-(Formamido)-N1-(5'-phosphoribosyl)acetamidine + L-Glutamate (R04463, EC 6.3.5.3). Catalysed by phosphoribosylformylglycinamidine synthase subunit PurS: LOOC260_110840; phosphoribosylformylglycinamidine synthase subunit PurQ / glutaminase: LOOC260_110850; phosphoribosylformylglycinamidine synthase subunit PurL: LOOC260_110860.
Step 5: 2-(Formamido)-N1-(5'-phosphoribosyl)acetamidine <=> Aminoimidazole ribotide. ATP + 2-(Formamido)-N1-(5'-phosphoribosyl)acetamidine <=> ADP + Orthophosphate + Aminoimidazole ribotide (R04208, EC 6.3.3.1). Catalysed by phosphoribosylformylglycinamidine cyclo-ligase: LOOC260_110880.
Step 6: Aminoimidazole ribotide <=> 5-Carboxyamino-1-(5-phospho-D-ribosyl)imidazole. ATP + Aminoimidazole ribotide + HCO3- <=> ADP + Orthophosphate + 5-Carboxyamino-1-(5-phospho-D-ribosyl)imidazole (R07404, EC 6.3.4.18). Catalysed by 5-(carboxyamino)imidazole ribonucleotide synthase: LOOC260_106160, LOOC260_110820.
Step 7: 5-Carboxyamino-1-(5-phospho-D-ribosyl)imidazole <=> 1-(5-Phospho-D-ribosyl)-5-amino-4-imidazolecarboxylate (R07405, EC 5.4.99.18). Catalysed by 5-(carboxyamino)imidazole ribonucleotide mutase: LOOC260_110810.
Step 8: 1-(5-Phospho-D-ribosyl)-5-amino-4-imidazolecarboxylate <=> 1-(5'-Phosphoribosyl)-5-amino-4-(N-succinocarboxamide)-imidazole. ATP + 1-(5-Phospho-D-ribosyl)-5-amino-4-imidazolecarboxylate + L-Aspartate <=> ADP + Orthophosphate + 1-(5'-Phosphoribosyl)-5-amino-4-(N-succinocarboxamide)-imidazole (R04591, EC 6.3.2.6). Catalysed by phosphoribosylaminoimidazole-succinocarboxamide synthase: LOOC260_110830.
Step 9: 1-(5'-Phosphoribosyl)-5-amino-4-(N-succinocarboxamide)-imidazole <=> 1-(5'-Phosphoribosyl)-5-amino-4-imidazolecarboxamide. 1-(5'-Phosphoribosyl)-5-amino-4-(N-succinocarboxamide)-imidazole <=> Fumarate + 1-(5'-Phosphoribosyl)-5-amino-4-imidazolecarboxamide (R04559, EC 4.3.2.2). Catalysed by adenylosuccinate lyase: purB (LOOC260_122380).
Step 10: 1-(5'-Phosphoribosyl)-5-amino-4-imidazolecarboxamide <=> 1-(5'-Phosphoribosyl)-5-formamido-4-imidazolecarboxamide. 10-Formyltetrahydrofolate + 1-(5'-Phosphoribosyl)-5-amino-4-imidazolecarboxamide <=> Tetrahydrofolate + 1-(5'-Phosphoribosyl)-5-formamido-4-imidazolecarboxamide (R04560, EC 2.1.2.3). Catalysed by phosphoribosylaminoimidazolecarboxamide formyltransferase / IMP cyclohydrolase: purH (LOOC260_110900).
Step 11: 1-(5'-Phosphoribosyl)-5-formamido-4-imidazolecarboxamide <=> IMP. IMP + H2O <=> 1-(5'-Phosphoribosyl)-5-formamido-4-imidazolecarboxamide (R01127, EC 3.5.4.10). Catalysed by phosphoribosylaminoimidazolecarboxamide formyltransferase / IMP cyclohydrolase: purH.

Histidine biosynthesis, PRPP => histidine (module M00026, complete in this genome)
Step 1: 5-Phospho-alpha-D-ribose 1-diphosphate <=> 1-(5-Phospho-D-ribosyl)-ATP. 1-(5-Phospho-D-ribosyl)-ATP + Diphosphate <=> ATP + 5-Phospho-alpha-D-ribose 1-diphosphate (R01071, EC 2.4.2.17). Catalysed by ATP phosphoribosyltransferase: hisG (LOOC260_121540); ATP phosphoribosyltransferase regulatory subunit: hisZ (LOOC260_121550).
Step 2: 1-(5-Phospho-D-ribosyl)-ATP <=> Phosphoribosyl-AMP. 1-(5-Phospho-D-ribosyl)-ATP + H2O <=> Phosphoribosyl-AMP + Diphosphate (R04035, EC 3.6.1.31). Catalysed by phosphoribosyl-ATP pyrophosphohydrolase: hisE (LOOC260_121470).
Step 3: Phosphoribosyl-AMP <=> 5-(5-Phospho-D-ribosylaminoformimino)-1-(5-phosphoribosyl)-imidazole-4-carboxamide. Phosphoribosyl-AMP + H2O <=> 5-(5-Phospho-D-ribosylaminoformimino)-1-(5-phosphoribosyl)-imidazole-4-carboxamide (R04037, EC 3.5.4.19). Catalysed by phosphoribosyl-AMP cyclohydrolase: hisI (LOOC260_121480).
Step 4: 5-(5-Phospho-D-ribosylaminoformimino)-1-(5-phosphoribosyl)-imidazole-4-carboxamide <=> N-(5'-Phospho-D-1'-ribulosylformimino)-5-amino-1-(5''-phospho-D-ribosyl)-4-imidazolecarboxamide (R04640, EC 5.3.1.16). Catalysed by phosphoribosylformimino-5-aminoimidazole carboxamide ribotide isomerase: hisA (LOOC260_121500).
Step 5: N-(5'-Phospho-D-1'-ribulosylformimino)-5-amino-1-(5''-phospho-D-ribosyl)-4-imidazolecarboxamide <=> D-erythro-1-(Imidazol-4-yl)glycerol 3-phosphate. N-(5'-Phospho-D-1'-ribulosylformimino)-5-amino-1-(5''-phospho-D-ribosyl)-4-imidazolecarboxamide + L-Glutamine <=> D-erythro-1-(Imidazol-4-yl)glycerol 3-phosphate + 1-(5'-Phosphoribosyl)-5-amino-4-imidazolecarboxamide + L-Glutamate (R04558, EC 4.3.2.10). Catalysed by imidazole glycerol-phosphate synthase subunit HisF: hisF (LOOC260_121490); imidazole glycerol-phosphate synthase subunit HisH: hisH (LOOC260_121510).
Step 6: D-erythro-1-(Imidazol-4-yl)glycerol 3-phosphate <=> 3-(Imidazol-4-yl)-2-oxopropyl phosphate. D-erythro-1-(Imidazol-4-yl)glycerol 3-phosphate <=> 3-(Imidazol-4-yl)-2-oxopropyl phosphate + H2O (R03457, EC 4.2.1.19). Catalysed by imidazoleglycerol-phosphate dehydratase: hisB (LOOC260_121520).
Step 7: 3-(Imidazol-4-yl)-2-oxopropyl phosphate <=> L-Histidinol phosphate. L-Histidinol phosphate + 2-Oxoglutarate <=> 3-(Imidazol-4-yl)-2-oxopropyl phosphate + L-Glutamate (R03243, EC 2.6.1.9). Catalysed by histidinol-phosphate aminotransferase: hisC (LOOC260_121460).
Step 8: L-Histidinol phosphate <=> L-Histidinol. L-Histidinol phosphate + H2O <=> L-Histidinol + Orthophosphate (R03013, EC 3.1.3.15). Catalysed by histidinol-phosphatase (PHP family): LOOC260_121560.
Step 9: L-Histidinol <=> L-Histidinal. L-Histidinol + NAD+ <=> L-Histidinal + NADH + H+ (R03012, EC 1.1.1.23). Catalysed by histidinol dehydrogenase: hisD (LOOC260_121530).
Step 10: L-Histidinal <=> L-Histidine. L-Histidinal + H2O + NAD+ <=> L-Histidine + NADH + H+ (R01163, EC 1.1.1.23). Catalysed by histidinol dehydrogenase: hisD.

Lysine biosynthesis, acetyl-DAP pathway, aspartate => lysine (module M00525, complete in this genome)
Step 1: L-Aspartate <=> 4-Phospho-L-aspartate. ATP + L-Aspartate <=> ADP + 4-Phospho-L-aspartate (R00480, EC 2.7.2.4). Catalysed by aspartate kinase: lysC (LOOC260_115480).
Step 2: 4-Phospho-L-aspartate <=> L-Aspartate 4-semialdehyde. L-Aspartate 4-semialdehyde + Orthophosphate + NADP+ <=> 4-Phospho-L-aspartate + NADPH + H+ (R02291, EC 1.2.1.11). Catalysed by aspartate-semialdehyde dehydrogenase: LOOC260_102000, LOOC260_119760.
Step 3: L-Aspartate 4-semialdehyde <=> (2S,4S)-4-Hydroxy-2,3,4,5-tetrahydrodipicolinate. L-Aspartate 4-semialdehyde + Pyruvate <=> (2S,4S)-4-Hydroxy-2,3,4,5-tetrahydrodipicolinate + H2O (R10147, EC 4.3.3.7). Catalysed by 4-hydroxy-tetrahydrodipicolinate synthase: LOOC260_113270.
Step 4: (2S,4S)-4-Hydroxy-2,3,4,5-tetrahydrodipicolinate <=> 2,3,4,5-Tetrahydrodipicolinate. 2,3,4,5-Tetrahydrodipicolinate + NAD+ + H2O <=> (2S,4S)-4-Hydroxy-2,3,4,5-tetrahydrodipicolinate + NADH + H+ (R04198, EC 1.17.1.8). Catalysed by 4-hydroxy-tetrahydrodipicolinate reductase: dapB (LOOC260_111370). Alternatively: 2,3,4,5-Tetrahydrodipicolinate + NADP+ + H2O <=> (2S,4S)-4-Hydroxy-2,3,4,5-tetrahydrodipicolinate + NADPH + H+ (R04199, EC 1.17.1.8). Catalysed by 4-hydroxy-tetrahydrodipicolinate reductase: dapB.
Step 5: 2,3,4,5-Tetrahydrodipicolinate <=> N-Acetyl-L-2-amino-6-oxopimelate. 2,3,4,5-Tetrahydrodipicolinate + Acetyl-CoA + H2O <=> N-Acetyl-L-2-amino-6-oxopimelate + CoA (R04364, EC 2.3.1.89). Catalysed by tetrahydrodipicolinate N-acetyltransferase: dapD (LOOC260_115160).
Step 6: N-Acetyl-L-2-amino-6-oxopimelate <=> N6-Acetyl-LL-2,6-diaminoheptanedioate. N6-Acetyl-LL-2,6-diaminoheptanedioate + 2-Oxoglutarate <=> N-Acetyl-L-2-amino-6-oxopimelate + L-Glutamate (R04467, EC 2.6.1.-). Catalysed by aminotransferase: LOOC260_119310.
Step 7: N6-Acetyl-LL-2,6-diaminoheptanedioate <=> LL-2,6-Diaminoheptanedioate. N6-Acetyl-LL-2,6-diaminoheptanedioate + H2O <=> Acetate + LL-2,6-Diaminoheptanedioate (R02733, EC 3.5.1.47). Catalysed by N-acetyldiaminopimelate deacetylase: LOOC260_115150.
Step 8: LL-2,6-Diaminoheptanedioate <=> meso-2,6-Diaminoheptanedioate (R02735, EC 5.1.1.7). Catalysed by diaminopimelate epimerase: dapF (LOOC260_113710).
Step 9: meso-2,6-Diaminoheptanedioate <=> L-Lysine. meso-2,6-Diaminoheptanedioate <=> L-Lysine + CO2 (R00451, EC 4.1.1.20). Catalysed by diaminopimelate decarboxylase: lysA (LOOC260_110610).

Deoxyribonucleotide biosynthesis, ADP/GDP/CDP/UDP => dATP/dGTP/dCTP/dUTP (module M00053, complete in this genome)
Step 1: ADP <=> dADP. dADP + Thioredoxin disulfide + H2O <=> Thioredoxin + ADP (R02017, EC 1.17.4.1). Catalysed by ribonucleoside-diphosphate reductase alpha chain: LOOC260_117380; ribonucleoside-diphosphate reductase beta chain: LOOC260_117390.
Step 2: dADP <=> dATP. ATP + dADP <=> ADP + dATP (R01137, EC 2.7.4.6). Catalysed by nucleoside-diphosphate kinase: LOOC260_103130.
Step 3: New starting compound: GDP <=> dGDP. dGDP + Thioredoxin disulfide + H2O <=> GDP + Thioredoxin (R02019, EC 1.17.4.1). Catalysed by ribonucleoside-diphosphate reductase alpha chain: LOOC260_117380; ribonucleoside-diphosphate reductase beta chain: LOOC260_117390.
Step 4: dGDP <=> dGTP. ATP + dGDP <=> ADP + dGTP (R01857, EC 2.7.4.6). Catalysed by nucleoside-diphosphate kinase: LOOC260_103130.
Step 5: New starting compound: CDP <=> dCDP. dCDP + Thioredoxin disulfide + H2O <=> Thioredoxin + CDP (R02024, EC 1.17.4.1). Catalysed by ribonucleoside-diphosphate reductase alpha chain: LOOC260_117380; ribonucleoside-diphosphate reductase beta chain: LOOC260_117390.
Step 6: dCDP <=> dCTP. ATP + dCDP <=> ADP + dCTP (R02326, EC 2.7.4.6). Catalysed by nucleoside-diphosphate kinase: LOOC260_103130.
Step 7: New starting compound: UDP <=> dUDP. dUDP + Thioredoxin disulfide + H2O <=> Thioredoxin + UDP (R02018, EC 1.17.4.1). Catalysed by ribonucleoside-diphosphate reductase alpha chain: LOOC260_117380; ribonucleoside-diphosphate reductase beta chain: LOOC260_117390.
Step 8: dUDP <=> dUTP. ATP + dUDP <=> ADP + dUTP (R02331, EC 2.7.4.6). Catalysed by nucleoside-diphosphate kinase: LOOC260_103130.

UDP-MurNAc biosynthesis, Fru-6P => UDP-MurNAc (module M00995, complete in this genome)
Step 1: D-Fructose 6-phosphate <=> D-Glucosamine 6-phosphate. L-Glutamine + D-Fructose 6-phosphate <=> L-Glutamate + D-Glucosamine 6-phosphate (R00768, EC 2.6.1.16). Catalysed by glutamine---fructose-6-phosphate transaminase (isomerizing): glmS (LOOC260_116470).
Step 2: D-Glucosamine 6-phosphate <=> alpha-D-Glucosamine 1-phosphate. alpha-D-Glucosamine 1-phosphate <=> D-Glucosamine 6-phosphate (R02060, EC 5.4.2.10). Catalysed by phosphoglucosamine mutase: glmM (LOOC260_116480).
Step 3: alpha-D-Glucosamine 1-phosphate <=> N-Acetyl-alpha-D-glucosamine 1-phosphate. Acetyl-CoA + alpha-D-Glucosamine 1-phosphate <=> CoA + N-Acetyl-alpha-D-glucosamine 1-phosphate (R05332, EC 2.3.1.157). Catalysed by bifunctional UDP-N-acetylglucosamine pyrophosphorylase / glucosamine-1-phosphate N-acetyltransferase: LOOC260_103780.
Step 4: N-Acetyl-alpha-D-glucosamine 1-phosphate <=> UDP-N-acetyl-alpha-D-glucosamine. UTP + N-Acetyl-alpha-D-glucosamine 1-phosphate <=> Diphosphate + UDP-N-acetyl-alpha-D-glucosamine (R00416, EC 2.7.7.23). Catalysed by bifunctional UDP-N-acetylglucosamine pyrophosphorylase / glucosamine-1-phosphate N-acetyltransferase: LOOC260_103780.
Step 5: UDP-N-acetyl-alpha-D-glucosamine <=> UDP-N-acetyl-3-(1-carboxyvinyl)-D-glucosamine. Phosphoenolpyruvate + UDP-N-acetyl-alpha-D-glucosamine <=> UDP-N-acetyl-3-(1-carboxyvinyl)-D-glucosamine + Orthophosphate (R00660, EC 2.5.1.7). Catalysed by UDP-N-acetylglucosamine 1-carboxyvinyltransferase: LOOC260_103870, LOOC260_115910.
Step 6: UDP-N-acetyl-3-(1-carboxyvinyl)-D-glucosamine <=> UDP-N-acetylmuramate. UDP-N-acetylmuramate + NAD+ <=> UDP-N-acetyl-3-(1-carboxyvinyl)-D-glucosamine + NADH + H+ (R03191, EC 1.3.1.98). Catalysed by UDP-N-acetylmuramate dehydrogenase: murB (LOOC260_116520). Alternatively: UDP-N-acetylmuramate + NADP+ <=> UDP-N-acetyl-3-(1-carboxyvinyl)-D-glucosamine + NADPH + H+ (R03192, EC 1.3.1.98). Catalysed by UDP-N-acetylmuramate dehydrogenase: murB.

Tryptophan biosynthesis, chorismate => tryptophan (module M00023, complete in this genome)
Step 1: Chorismate <=> Anthranilate. Chorismate + Ammonia <=> Anthranilate + Pyruvate + H2O (R00985, EC 4.1.3.27). Catalysed by anthranilate synthase component I: trpE (LOOC260_121370); anthranilate synthase component II: trpG (LOOC260_121360). Alternatively: Chorismate + L-Glutamine <=> Anthranilate + Pyruvate + L-Glutamate (R00986, EC 4.1.3.27). Catalysed by anthranilate synthase component I: trpE; anthranilate synthase component II: trpG.
Step 2: Anthranilate <=> N-(5-Phospho-D-ribosyl)anthranilate. N-(5-Phospho-D-ribosyl)anthranilate + Diphosphate <=> Anthranilate + 5-Phospho-alpha-D-ribose 1-diphosphate (R01073, EC 2.4.2.18). Catalysed by anthranilate phosphoribosyltransferase: trpD (LOOC260_121340).
Step 3: N-(5-Phospho-D-ribosyl)anthranilate <=> 1-(2-Carboxyphenylamino)-1-deoxy-D-ribulose 5-phosphate (R03509, EC 5.3.1.24). Catalysed by phosphoribosylanthranilate isomerase: trpF (LOOC260_121320).
Step 4: 1-(2-Carboxyphenylamino)-1-deoxy-D-ribulose 5-phosphate <=> Indoleglycerol phosphate. 1-(2-Carboxyphenylamino)-1-deoxy-D-ribulose 5-phosphate <=> Indoleglycerol phosphate + CO2 + H2O (R03508, EC 4.1.1.48). Catalysed by indole-3-glycerol phosphate synthase: trpC (LOOC260_121330).
Step 5: Indoleglycerol phosphate <=> L-Tryptophan. L-Serine + Indoleglycerol phosphate <=> L-Tryptophan + D-Glyceraldehyde 3-phosphate + H2O (R02722, EC 4.2.1.20). Catalysed by tryptophan synthase alpha chain: trpA (LOOC260_121300); tryptophan synthase beta chain: trpB (LOOC260_121310).

Glycolysis, core module involving three-carbon compounds (module M00002, complete in this genome)
Step 1: Glycerone phosphate <=> D-Glyceraldehyde 3-phosphate. D-Glyceraldehyde 3-phosphate <=> Glycerone phosphate (R01015, EC 5.3.1.1). Catalysed by triosephosphate isomerase (TIM): tpiA (LOOC260_116670).
Step 2: D-Glyceraldehyde 3-phosphate <=> 3-Phospho-D-glyceroyl phosphate. D-Glyceraldehyde 3-phosphate + Orthophosphate + NAD+ <=> 3-Phospho-D-glyceroyl phosphate + NADH + H+ (R01061, EC 1.2.1.12). Catalysed by glyceraldehyde 3-phosphate dehydrogenase (phosphorylating): gapA (LOOC260_116760).
Step 3: 3-Phospho-D-glyceroyl phosphate <=> 3-Phospho-D-glycerate. ATP + 3-Phospho-D-glycerate <=> ADP + 3-Phospho-D-glyceroyl phosphate (R01512, EC 2.7.2.3). Catalysed by phosphoglycerate kinase: pgk (LOOC260_116750).
Step 4: 3-Phospho-D-glycerate <=> 2-Phospho-D-glycerate. 2-Phospho-D-glycerate <=> 3-Phospho-D-glycerate (R01518, EC 5.4.2.11). Catalysed by 2,3-bisphosphoglycerate-dependent phosphoglycerate mutase: LOOC260_102610, LOOC260_104450.
Step 5: 2-Phospho-D-glycerate <=> Phosphoenolpyruvate. 2-Phospho-D-glycerate <=> Phosphoenolpyruvate + H2O (R00658, EC 4.2.1.11). Catalysed by enolase 1/2/3: eno (LOOC260_111160), eno (LOOC260_116660).
Step 6: Phosphoenolpyruvate <=> Pyruvate. ATP + Pyruvate <=> ADP + Phosphoenolpyruvate (R00200, EC 2.7.1.40). Catalysed by pyruvate kinase: pyk (LOOC260_111540).

Threonine biosynthesis, aspartate => homoserine => threonine (module M00018, complete in this genome)
Step 1: L-Aspartate <=> 4-Phospho-L-aspartate. Reaction R00480 (lysC), as in step 1 of module M00525.
Step 2: 4-Phospho-L-aspartate <=> L-Aspartate 4-semialdehyde. Reaction R02291 (LOOC260_102000, LOOC260_119760), as in step 2 of module M00525.
Step 3: L-Aspartate 4-semialdehyde <=> L-Homoserine. L-Homoserine + NAD+ <=> L-Aspartate 4-semialdehyde + NADH + H+ (R01773, EC 1.1.1.3). Catalysed by homoserine dehydrogenase: LOOC260_119510. Alternatively: L-Homoserine + NADP+ <=> L-Aspartate 4-semialdehyde + NADPH + H+ (R01775, EC 1.1.1.3). Catalysed by homoserine dehydrogenase: LOOC260_119510.
Step 4: L-Homoserine <=> O-Phospho-L-homoserine. ATP + L-Homoserine <=> ADP + O-Phospho-L-homoserine (R01771, EC 2.7.1.39). Catalysed by homoserine kinase: thrB (LOOC260_119520).
Step 5: O-Phospho-L-homoserine <=> L-Threonine. O-Phospho-L-homoserine + H2O <=> L-Threonine + Orthophosphate (R01466, EC 4.2.3.1). Catalysed by threonine synthase: thrC (LOOC260_119500).

Pyrimidine deoxyribonucleotide biosynthesis, UDP => dTTP (module M00938, complete in this genome)
Step 1: UDP <=> dUDP. Reaction R02018 (LOOC260_117380, LOOC260_117390), as in step 7 of module M00053.
Step 2: dUDP <=> dUTP. Reaction R02331 (LOOC260_103130), as in step 8 of module M00053.
Step 3: dUTP <=> dUMP. dUTP + H2O <=> dUMP + Diphosphate (R02100, EC 3.6.1.23). Catalysed by dUTP diphosphatase: LOOC260_104500.
Step 4: dUMP <=> dTMP. dUMP + 5,10-Methylenetetrahydrofolate <=> Dihydrofolate + dTMP (R02101, EC 2.1.1.45). Catalysed by thymidylate synthase: thyA (LOOC260_111340).
Step 5: dTMP <=> dTDP. ATP + dTMP <=> ADP + dTDP (R02094, EC 2.7.4.9). Catalysed by dTMP kinase: LOOC260_102500, tmk (LOOC260_117300).
Step 6: dTDP <=> dTTP. ATP + dTDP <=> ADP + dTTP (R02093, EC 2.7.4.6). Catalysed by nucleoside-diphosphate kinase: LOOC260_103130.

Ornithine biosynthesis, glutamate => ornithine (module M00028, complete in this genome)
Step 1: L-Glutamate <=> N-Acetyl-L-glutamate. Acetyl-CoA + L-Glutamate <=> CoA + N-Acetyl-L-glutamate (R00259, EC 2.3.1.1). Catalysed by glutamate N-acetyltransferase / amino-acid N-acetyltransferase: argJ (LOOC260_100320).
Step 2: N-Acetyl-L-glutamate <=> N-Acetyl-L-glutamate 5-phosphate. ATP + N-Acetyl-L-glutamate <=> ADP + N-Acetyl-L-glutamate 5-phosphate (R02649, EC 2.7.2.8). Catalysed by acetylglutamate kinase: argB (LOOC260_100330).
Step 3: N-Acetyl-L-glutamate 5-phosphate <=> N-Acetyl-L-glutamate 5-semialdehyde. N-Acetyl-L-glutamate 5-semialdehyde + Orthophosphate + NADP+ <=> N-Acetyl-L-glutamate 5-phosphate + NADPH + H+ (R03443, EC 1.2.1.38). Catalysed by N-acetyl-gamma-glutamyl-phosphate reductase: argC (LOOC260_100310).
Step 4: N-Acetyl-L-glutamate 5-semialdehyde <=> N-Acetylornithine. N-Acetylornithine + 2-Oxoglutarate <=> N-Acetyl-L-glutamate 5-semialdehyde + L-Glutamate (R02283, EC 2.6.1.11). Catalysed by acetylornithine/N-succinyldiaminopimelate aminotransferase: argD (LOOC260_100340).
Step 5: N-Acetylornithine <=> L-Ornithine. N-Acetylornithine + L-Glutamate <=> L-Ornithine + N-Acetyl-L-glutamate (R02282, EC 2.3.1.35). Catalysed by glutamate N-acetyltransferase / amino-acid N-acetyltransferase: argJ.

Guanine ribonucleotide biosynthesis, IMP => GDP,GTP (module M00050, complete in this genome)
Step 1: IMP <=> Xanthosine 5'-phosphate. IMP + NAD+ + H2O <=> Xanthosine 5'-phosphate + NADH + H+ (R01130, EC 1.1.1.205). Catalysed by IMP dehydrogenase: LOOC260_102200.
Step 2: Xanthosine 5'-phosphate <=> GMP. ATP + Xanthosine 5'-phosphate + Ammonia <=> AMP + Diphosphate + GMP (R01230, EC 6.3.5.2). Catalysed by GMP synthase (glutamine-hydrolysing): guaA (LOOC260_118910). Alternatively: ATP + Xanthosine 5'-phosphate + L-Glutamine + H2O <=> AMP + Diphosphate + GMP + L-Glutamate (R01231, EC 6.3.5.2). Catalysed by GMP synthase (glutamine-hydrolysing): guaA.
Step 3: GMP <=> GDP. ATP + GMP <=> ADP + GDP (R00332, EC 2.7.4.8). Catalysed by guanylate kinase: LOOC260_110270, LOOC260_119350.
Step 4: GDP <=> GTP. ATP + GDP <=> ADP + GTP (R00330, EC 2.7.4.6). Catalysed by nucleoside-diphosphate kinase: LOOC260_103130.

Pyrimidine ribonucleotide biosynthesis, UMP => UDP/UTP,CDP/CTP (module M00052, complete in this genome)
Step 1: UMP <=> UDP. ATP + UMP <=> ADP + UDP (R00158, EC 2.7.4.22). Catalysed by uridylate kinase: LOOC260_112070.
Step 2: UDP <=> UTP. ATP + UDP <=> ADP + UTP (R00156, EC 2.7.4.6). Catalysed by nucleoside-diphosphate kinase: LOOC260_103130.
Step 3: UTP <=> CTP. ATP + UTP + Ammonia <=> ADP + Orthophosphate + CTP (R00571, EC 6.3.4.2). Catalysed by CTP synthase: pyrG (LOOC260_103860). Alternatively: ATP + UTP + L-Glutamine + H2O <=> ADP + Orthophosphate + CTP + L-Glutamate (R00573, EC 6.3.4.2). Catalysed by CTP synthase: pyrG.
Step 4: CTP <=> CDP. ATP + CDP <=> ADP + CTP (R00570, EC 2.7.4.6). Catalysed by nucleoside-diphosphate kinase: LOOC260_103130.

Glucuronate degradation, glucuronate => pyruvate + glyceraldehyde-3P (module M00061, complete in this genome)
Step 1: D-Glucuronate <=> D-Fructuronate (R01482, EC 5.3.1.12). Catalysed by glucuronate isomerase: LOOC260_101790, LOOC260_120930.
Step 2: D-Fructuronate <=> D-Mannonate. D-Mannonate + NAD+ <=> D-Fructuronate + NADH + H+ (R02454, EC 1.1.1.57). Catalysed by fructuronate reductase: LOOC260_120840.
Step 3: D-Mannonate <=> 2-Dehydro-3-deoxy-D-gluconate. D-Mannonate <=> 2-Dehydro-3-deoxy-D-gluconate + H2O (R05606, EC 4.2.1.8). Catalysed by mannonate dehydratase: LOOC260_107680.
Step 4: 2-Dehydro-3-deoxy-D-gluconate <=> 2-Dehydro-3-deoxy-6-phospho-D-gluconate. ATP + 2-Dehydro-3-deoxy-D-gluconate <=> ADP + 2-Dehydro-3-deoxy-6-phospho-D-gluconate (R01541, EC 2.7.1.45). Catalysed by 2-dehydro-3-deoxygluconokinase: LOOC260_113040, LOOC260_120760.
